# Cardiolipin Biosynthesis CL(i-12:0/i-14:0/i-18:0/a-17:0)[rac] (SMP0502363)

Organism: Mus musculus
Category: Metabolite Pathway / Metabolic

## Description
Cardiolipin (CL) is an important component of the inner mitochondrial membrane where it constitutes about 20% of the total lipid composition. It is essential for the optimal function of numerous enzymes that are involved in mitochondrial energy metabolism (Wikipedia). Cardiolipin biosynthesis occurs mainly in the mitochondria, but there also exists an alternative synthesis route for CDP-diacylglycerol that takes place in the endoplasmic reticulum. This second route may supplement this pathway. All membrane-localized enzymes are coloured dark green in the image. First, dihydroxyacetone phosphate (or glycerone phosphate) from glycolysis is used by the cytosolic enzyme glycerol-3-phosphate dehydrogenase [NAD(+)] to synthesize sn-glycerol 3-phosphate. Second, the mitochondrial outer membrane enzyme glycerol-3-phosphate acyltransferase esterifies an acyl-group to the sn-1 position of sn-glycerol 3-phosphate to form 1-acyl-sn-glycerol 3-phosphate (lysophosphatidic acid or LPA). Third, the enzyme 1-acyl-sn-glycerol-3-phosphate acyltransferase converts LPA into phosphatidic acid (PA or 1,2-diacyl-sn-glycerol 3-phosphate) by esterifying an acyl-group to the sn-2 position of the glycerol backbone. PA is then transferred to the inner mitochondrial membrane to continue cardiolipin synthesis. Fourth, magnesium-dependent phosphatidate cytidylyltransferase catalyzes the conversion of PA into CDP-diacylglycerol. Fifth, CDP-diacylglycerol--glycerol-3-phosphate 3-phosphatidyltransferase synthesizes phosphatidylglycerophosphate (PGP). Sixth, phosphatidylglycerophosphatase and protein-tyrosine phosphatase dephosphorylates PGP to form phosphatidylglycerol (PG). Last, cardiolipin synthase catalyzes the synthesis of cardiolipin by transferring a phosphatidyl group from a second CDP-diacylglycerol to PG. It requires a divalent metal cation cofactor.

## Reactions among these elements
1. Dihydroxyacetone phosphate + NADH => Glycerol 3-phosphate + NAD; catalysed by Glycerol-3-phosphate dehydrogenase [NAD(+)], cytoplasmic (Gpd1)
2. Isododecanoyl-CoA + Glycerol 3-phosphate => Coenzyme A + LysoPA(i-12:0/0:0); catalysed by Glycerol-3-phosphate acyltransferase
3. LysoPA(i-12:0/0:0) + Isotetradecanoyl-CoA => PA(i-12:0/i-14:0) + Coenzyme A; catalysed by 1-Acyl-sn-glycerol-3-phosphate acyltransferase epsilon
4. Cytidine triphosphate + PA(i-12:0/i-14:0) => Pyrophosphate + CDP-DG(i-12:0/i-14:0); catalysed by Phosphatidate cytidylyltransferase 2
5. CDP-DG(i-12:0/i-14:0) + Glycerol 3-phosphate => PGP(i-12:0/i-14:0) + Cytidine monophosphate; catalysed by CDP-diacylglycerol--glycerol-3-phosphate 3-phosphatidyltransferase, mitochondrial

## Proteins
Glycerol-3-phosphate dehydrogenase [NAD(+)], cytoplasmic (Gpd1, P13707); Glycerol-3-phosphate dehydrogenase [NAD(+)], cytoplasmic (Gpd1, Q5DTS5); 1-Acyl-sn-glycerol-3-phosphate acyltransferase epsilon (Agpat5, Q9D1E8); 1-acyl-sn-glycerol-3-phosphate acyltransferase epsilon (Agpat5, Q8CGN6); Phosphatidate cytidylyltransferase 2 (Cds2, Q99L43); Phosphatidate cytidylyltransferase 2 (Cds2, Q6NSU1); CDP-diacylglycerol--glycerol-3-phosphate 3-phosphatidyltransferase, mitochondrial (Pgs1, Q8BHF7); CDP-diacylglycerol--glycerol-3-phosphate 3-phosphatidyltransferase, mitochondrial (Pgs1, Q8R4R7); Phosphatidylglycerophosphatase and protein-tyrosine phosphatase 1 (Ptpmt1, Q66GT5); Phosphatidylglycerophosphatase and protein-tyrosine phosphatase 1 (Ptpmt1, Q9D622); Glycerol-3-phosphate acyltransferase; Cardiolipin synthase

## Genes in the diagram
Gpam, Crls1

## Metabolites
CDP-DG(i-12:0/i-14:0); CDP-DG(i-18:0/a-17:0); Coenzyme A; Cytidine monophosphate; Cytidine triphosphate; Dihydroxyacetone phosphate; Glycerol 3-phosphate; Hydrogen Ion; Isododecanoyl-CoA; Isotetradecanoyl-CoA; LysoPA(i-12:0/0:0); NAD; NADH; PA(i-12:0/i-14:0); PG(16:0/16:0); PGP(i-12:0/i-14:0); Phosphate; Pyrophosphate; Water

## References
PMID 3027100, PMID 3755721, PMID 3015943, PMID 1721057, PMID 16682971, PMID 16141072